Amino acids and related molecules in an organism or community that the file does not name
Subsystem of P1_B7 (Mvgnu/glyclact), a genome-scale metabolic model of an organism or community that the file does not name. It holds 5 reactions and 2 genes.
The model file names no subsystems; reactions are grouped by the subsystem or pathway that their identifiers have in BiGG, VMH, KEGG or MetaCyc, so a group may be only a fragment of its pathway.

1. Imidazolonepropionase, EC 3.5.2.7
   4-Imidazolone-5-propanoate + H2O → N-Formimidoyl-L-glutamate  (cytosol)
   Genes: OAECIDCC_04588

2. L methionine R oxide reductase  trdrd
   L methionine R oxide + Reduced thioredoxin → H2O + L-Methionine + Oxidized thioredoxin  (cytosol)

3. L methionine S oxide reductase  trdrd, EC 1.8.4.13, 1.8.4.14
   L Methionine S oxide + Reduced thioredoxin → H2O + L-Methionine + Oxidized thioredoxin  (cytosol)

4. Sulfinoalanine decarboxylase, EC 4.1.1.15, 4.1.1.29
   L-Cysteate + H+ → CO2 + Taurine  (cytosol)

5. Tryptophanase  L cysteine, EC 4.4.1.1, 4.4.1.28, 4.4.1.8
   L-Cysteine + H2O → Hydrogen sulfide + Ammonium + Pyruvate  (cytosol)
   Genes: OAECIDCC_01988